Pathway: Metabolic pathways - Alteromonas mediterranea U8 (part 3 of 7)
KEGG pathway amao01100
Organism: Alteromonas mediterranea U8 (Prokaryotes > Bacteria > other Gammaproteobacteria > Alteromonas)
The steps and any description are KEGG's general ones. This genome's genes are matched to them by orthology.

[Guanine ribonucleotide biosynthesis, IMP => GDP,GTP (module M00050, complete in this genome)]
2. Xanthosine 5'-phosphate <=> GMP. ATP + Xanthosine 5'-phosphate + Ammonia <=> AMP + Diphosphate + GMP (R01230, EC 6.3.5.2). Catalysed by GMP synthase (glutamine-hydrolysing): guaA (I634_13180). Alternatively: ATP + Xanthosine 5'-phosphate + L-Glutamine + H2O <=> AMP + Diphosphate + GMP + L-Glutamate (R01231, EC 6.3.5.2). Catalysed by GMP synthase (glutamine-hydrolysing): guaA.
3. GMP <=> GDP. ATP + GMP <=> ADP + GDP (R00332, EC 2.7.4.8). Catalysed by guanylate kinase: gmk (I634_00665).
4. GDP <=> GTP. ATP + GDP <=> ADP + GTP (R00330, EC 2.7.4.6). Catalysed by nucleoside-diphosphate kinase: I634_13245.

[Pyrimidine ribonucleotide biosynthesis, UMP => UDP/UTP,CDP/CTP (module M00052, complete in this genome)]
1. UMP <=> UDP. ATP + UMP <=> ADP + UDP (R00158, EC 2.7.4.22). Catalysed by uridylate kinase: pyrH (I634_04990).
2. UDP <=> UTP. ATP + UDP <=> ADP + UTP (R00156, EC 2.7.4.6). Catalysed by nucleoside-diphosphate kinase: I634_13245.
3. UTP <=> CTP. ATP + UTP + Ammonia <=> ADP + Orthophosphate + CTP (R00571, EC 6.3.4.2). Catalysed by CTP synthase: pyrG (I634_04735). Alternatively: ATP + UTP + L-Glutamine + H2O <=> ADP + Orthophosphate + CTP + L-Glutamate (R00573, EC 6.3.4.2). Catalysed by CTP synthase: pyrG.
4. CTP <=> CDP. ATP + CDP <=> ADP + CTP (R00570, EC 2.7.4.6). Catalysed by nucleoside-diphosphate kinase: I634_13245.

[Glucuronate degradation, glucuronate => pyruvate + glyceraldehyde-3P (module M00061, complete in this genome)]
1. D-Glucuronate <=> D-Fructuronate (R01482, EC 5.3.1.12). Catalysed by glucuronate isomerase: I634_11845.
2. D-Fructuronate <=> D-Mannonate. D-Mannonate + NAD+ <=> D-Fructuronate + NADH + H+ (R02454, EC 1.1.1.57). Catalysed by fructuronate reductase: I634_11850.
3. D-Mannonate <=> 2-Dehydro-3-deoxy-D-gluconate. D-Mannonate <=> 2-Dehydro-3-deoxy-D-gluconate + H2O (R05606, EC 4.2.1.8). Catalysed by mannonate dehydratase: I634_15625.
4. 2-Dehydro-3-deoxy-D-gluconate <=> 2-Dehydro-3-deoxy-6-phospho-D-gluconate. ATP + 2-Dehydro-3-deoxy-D-gluconate <=> ADP + 2-Dehydro-3-deoxy-6-phospho-D-gluconate (R01541, EC 2.7.1.45). Catalysed by 2-dehydro-3-deoxygluconokinase: I634_11860, I634_16075.
5. 2-Dehydro-3-deoxy-6-phospho-D-gluconate <=> Pyruvate + D-Glyceraldehyde 3-phosphate. 2-Dehydro-3-deoxy-6-phospho-D-gluconate <=> D-Glyceraldehyde 3-phosphate + Pyruvate (R05605, EC 4.1.2.14). Catalysed by 2-dehydro-3-deoxyphosphogluconate aldolase / (4S)-4-hydroxy-2-oxoglutarate aldolase: I634_11700, I634_11855, I634_16070.

[NAD biosynthesis, aspartate => quinolinate => NAD (module M00115, complete in this genome)]
1. L-Aspartate <=> Iminoaspartate. L-Aspartate + Oxygen <=> Iminoaspartate + Hydrogen peroxide (R00481, EC 1.4.3.16). Catalysed by L-aspartate oxidase: I634_12925.
2. Iminoaspartate <=> Quinolinate. Quinolinate + 2 H2O + Orthophosphate <=> Iminoaspartate + Glycerone phosphate (R04292, EC 2.5.1.72). Catalysed by quinolinate synthase: I634_06645.
3. Quinolinate <=> Nicotinate D-ribonucleotide. Nicotinate D-ribonucleotide + Diphosphate + CO2 <=> Quinolinate + 5-Phospho-alpha-D-ribose 1-diphosphate (R03348, EC 2.4.2.19). Catalysed by nicotinate-nucleotide pyrophosphorylase (carboxylating): I634_14555.
4. Nicotinate D-ribonucleotide <=> Deamino-NAD+. ATP + Nicotinate D-ribonucleotide <=> Diphosphate + Deamino-NAD+ (R03005, EC 2.7.7.18). Catalysed by nicotinate-nucleotide adenylyltransferase: I634_09025.
5. Deamino-NAD+ <=> NAD+. ATP + Deamino-NAD+ + Ammonia <=> AMP + Diphosphate + NAD+ (R00189, EC 6.3.1.5). Catalysed by NAD+ synthase: nadE (I634_12960).

[Coenzyme A biosynthesis, pantothenate => CoA (module M00120, complete in this genome)]
1. Pantothenate <=> D-4'-Phosphopantothenate. ATP + Pantothenate <=> ADP + D-4'-Phosphopantothenate (R03018, EC 2.7.1.33). Catalysed by type III pantothenate kinase: I634_16835.
2. D-4'-Phosphopantothenate <=> (R)-4'-Phosphopantothenoyl-L-cysteine. CTP + D-4'-Phosphopantothenate + L-Cysteine <=> CMP + Diphosphate + (R)-4'-Phosphopantothenoyl-L-cysteine (R04231, EC 6.3.2.5). Catalysed by phosphopantothenoylcysteine decarboxylase / phosphopantothenate---cysteine ligase: I634_00220.
3. (R)-4'-Phosphopantothenoyl-L-cysteine <=> Pantetheine 4'-phosphate. (R)-4'-Phosphopantothenoyl-L-cysteine <=> Pantetheine 4'-phosphate + CO2 (R03269, EC 4.1.1.36). Catalysed by phosphopantothenoylcysteine decarboxylase / phosphopantothenate---cysteine ligase: I634_00220.
4. Pantetheine 4'-phosphate <=> Dephospho-CoA. ATP + Pantetheine 4'-phosphate <=> Diphosphate + Dephospho-CoA (R03035, EC 2.7.7.3). Catalysed by pantetheine-phosphate adenylyltransferase: coaD (I634_00270).
5. Dephospho-CoA <=> CoA. ATP + Dephospho-CoA <=> ADP + CoA (R00130, EC 2.7.1.24). Catalysed by dephospho-CoA kinase: coaE (I634_14575).

[Biotin biosynthesis, pimeloyl-ACP/CoA => biotin (module M00123, complete in this genome)]
1. Pimeloyl-[acyl-carrier protein] <=> 8-Amino-7-oxononanoate. Pimeloyl-[acyl-carrier protein] + L-Alanine <=> 8-Amino-7-oxononanoate + Acyl-carrier protein + CO2 (R10124, EC 2.3.1.47). Catalysed by 8-amino-7-oxononanoate synthase: I634_06830.
2. New starting compound: Pimeloyl-CoA <=> 8-Amino-7-oxononanoate. Pimeloyl-CoA + L-Alanine <=> 8-Amino-7-oxononanoate + CoA + CO2 (R03210, EC 2.3.1.47). Catalysed by 8-amino-7-oxononanoate synthase: I634_06830.
3. 8-Amino-7-oxononanoate <=> 7,8-Diaminononanoate. S-Adenosyl-L-methionine + 8-Amino-7-oxononanoate <=> S-Adenosyl-4-methylthio-2-oxobutanoate + 7,8-Diaminononanoate (R03231, EC 2.6.1.62). Catalysed by adenosylmethionine---8-amino-7-oxononanoate aminotransferase: I634_06820.
4. 7,8-Diaminononanoate <=> Dethiobiotin. ATP + 7,8-Diaminononanoate + CO2 <=> ADP + Orthophosphate + Dethiobiotin (R03182, EC 6.3.3.3). Catalysed by dethiobiotin synthetase: I634_06840.
5. Dethiobiotin <=> Biotin. Dethiobiotin + Sulfur donor + 2 S-Adenosyl-L-methionine + 2 e- + 2 H+ <=> Biotin + 2 L-Methionine + 2 5'-Deoxyadenosine (R01078, EC 2.8.1.6). Catalysed by biotin synthase: I634_06825.

[Molybdenum cofactor biosynthesis, GTP => molybdenum cofactor (module M00880, complete in this genome)]
1. GTP <=> (8S)-3',8-Cyclo-7,8-dihydroguanosine 5'-triphosphate. GTP + S-Adenosyl-L-methionine + Reduced acceptor <=> (8S)-3',8-Cyclo-7,8-dihydroguanosine 5'-triphosphate + 5'-Deoxyadenosine + L-Methionine + Acceptor (R09394, EC 4.1.99.22). Catalysed by GTP 3',8-cyclase: moaA (I634_06885).
2. (8S)-3',8-Cyclo-7,8-dihydroguanosine 5'-triphosphate <=> Precursor Z. (8S)-3',8-Cyclo-7,8-dihydroguanosine 5'-triphosphate + H2O <=> Precursor Z + Diphosphate (R11372, EC 4.6.1.17). Catalysed by cyclic pyranopterin monophosphate synthase: I634_11375.
3. Precursor Z <=> Molybdopterin. Precursor Z + 2 Thiocarboxy-[sulfur-carrier protein] <=> Molybdopterin + 2 Sulfur-carrier protein (R09395, EC 2.8.1.12). Catalysed by molybdopterin synthase catalytic subunit: I634_11365.
4. Molybdopterin <=> Adenylated molybdopterin. ATP + Molybdopterin <=> Diphosphate + Adenylated molybdopterin (R09726, EC 2.7.7.75). Catalysed by molybdopterin adenylyltransferase: I634_11380.
5. Adenylated molybdopterin <=> Molybdoenzyme molybdenum cofactor. Adenylated molybdopterin + Molybdate <=> Molybdoenzyme molybdenum cofactor + AMP + H2O (R09735, EC 2.10.1.1). Catalysed by molybdopterin molybdotransferase: I634_10865.

[Pyrimidine degradation, uracil => 3-hydroxypropanoate (module M00939, complete in this genome)]
1. Uracil <=> (Z)-3-Ureidoacrylate peracid. Uracil + Reduced FMN + Oxygen <=> (Z)-3-Ureidoacrylate peracid + FMN (R09936, EC 1.14.99.46). Catalysed by pyrimidine oxygenase: I634_16580; flavin reductase: I634_16555.
2. (Z)-3-Ureidoacrylate peracid <=> (Z)-3-Peroxyaminoacrylate. (Z)-3-Ureidoacrylate peracid + H2O <=> (Z)-3-Peroxyaminoacrylate + Carbamate (R09947, EC 3.5.1.110). Catalysed by ureidoacrylate peracid hydrolase: I634_16575.
3. (Z)-3-Peroxyaminoacrylate <=> Aminoacrylate (R09982). Catalysed by aminoacrylate peracid reductase: I634_16570.
4. Aminoacrylate <=> 3-Oxopropanoate. Aminoacrylate + H2O <=> 3-Oxopropanoate + Ammonia (R09983, EC 3.5.1.-). Catalysed by aminoacrylate hydrolase: I634_16565.
5. 3-Oxopropanoate <=> 3-Hydroxypropanoate. 3-Hydroxypropanoate + NADP+ <=> 3-Oxopropanoate + NADPH + H+ (R09289, EC 1.1.1.-). Catalysed by 3-hydroxypropanoate dehydrogenase: I634_16560.

[Adenine ribonucleotide biosynthesis, IMP => ADP,ATP (module M00049, complete in this genome)]
1. IMP <=> N6-(1,2-Dicarboxyethyl)-AMP. GTP + IMP + L-Aspartate <=> GDP + Orthophosphate + N6-(1,2-Dicarboxyethyl)-AMP (R01135, EC 6.3.4.4). Catalysed by adenylosuccinate synthase: I634_02900.
2. N6-(1,2-Dicarboxyethyl)-AMP <=> AMP. N6-(1,2-Dicarboxyethyl)-AMP <=> Fumarate + AMP (R01083, EC 4.3.2.2). Catalysed by adenylosuccinate lyase: I634_08880.
3. AMP <=> ADP. ATP + AMP <=> 2 ADP (R00127, EC 2.7.4.3). Catalysed by adenylate kinase: I634_12605.
4. ADP <=> ATP. ATP + NDP <=> ADP + Nucleoside triphosphate (R00331, EC 2.7.4.6). Catalysed by nucleoside-diphosphate kinase: I634_13245.

[CMP-KDO biosynthesis, ribulose-5P => CMP-KDO (module M00063, complete in this genome)]
1. D-Ribulose 5-phosphate <=> D-Arabinose 5-phosphate. D-Arabinose 5-phosphate <=> D-Ribulose 5-phosphate (R01530, EC 5.3.1.13). Catalysed by arabinose-5-phosphate isomerase: I634_04190.
2. D-Arabinose 5-phosphate <=> 3-Deoxy-D-manno-octulosonate 8-phosphate. 3-Deoxy-D-manno-octulosonate 8-phosphate + Orthophosphate <=> Phosphoenolpyruvate + D-Arabinose 5-phosphate + H2O (R03254, EC 2.5.1.55). Catalysed by 2-dehydro-3-deoxyphosphooctonate aldolase (KDO 8-P synthase): I634_07385.
3. 3-Deoxy-D-manno-octulosonate 8-phosphate <=> 3-Deoxy-D-manno-octulosonate. 3-Deoxy-D-manno-octulosonate 8-phosphate + H2O <=> 3-Deoxy-D-manno-octulosonate + Orthophosphate (R03350, EC 3.1.3.45). Catalysed by 3-deoxy-D-manno-octulosonate 8-phosphate phosphatase (KDO 8-P phosphatase): I634_04185.
4. 3-Deoxy-D-manno-octulosonate <=> CMP-3-deoxy-D-manno-octulosonate. CTP + 3-Deoxy-D-manno-octulosonate <=> Diphosphate + CMP-3-deoxy-D-manno-octulosonate (R03351, EC 2.7.7.38). Catalysed by 3-deoxy-manno-octulosonate cytidylyltransferase (CMP-KDO synthetase): I634_09510.

[Assimilatory sulfate reduction, sulfate => H2S (module M00176, complete in this genome)]
1. Sulfate <=> Adenylyl sulfate. ATP + Sulfate <=> Diphosphate + Adenylyl sulfate (R00529, EC 2.7.7.4). Catalysed by sulfate adenylyltransferase subunit 1: I634_06195; sulfate adenylyltransferase subunit 2: I634_06210.
2. Adenylyl sulfate <=> 3'-Phosphoadenylyl sulfate. ATP + Adenylyl sulfate <=> ADP + 3'-Phosphoadenylyl sulfate (R00509, EC 2.7.1.25). Catalysed by adenylylsulfate kinase: I634_06205.
3. 3'-Phosphoadenylyl sulfate <=> Sulfite. Thioredoxin + 3'-Phosphoadenylyl sulfate <=> Thioredoxin disulfide + Sulfite + Adenosine 3',5'-bisphosphate (R02021, EC 1.8.4.8). Catalysed by phosphoadenosine phosphosulfate reductase: I634_16235.
4. Sulfite <=> Hydrogen sulfide. Hydrogen sulfide + 3 NADP+ + 3 H2O <=> Sulfite + 3 NADPH + 3 H+ (R00858, EC 1.8.1.2). Catalysed by sulfite reductase (NADPH) flavoprotein alpha-component: I634_16245; sulfite reductase (NADPH) hemoprotein beta-component: I634_16240.

[Glycine cleavage system (module M00621, complete in this genome)]
1. Glycine + Lipoylprotein <=> [Protein]-S8-aminomethyldihydrolipoyllysine + CO2 (R03425, EC 1.4.4.2). Catalysed by glycine cleavage system P protein (glycine dehydrogenase): I634_14370.
2. [Protein]-S8-aminomethyldihydrolipoyllysine + Tetrahydrofolate <=> Dihydrolipoylprotein + 5,10-Methylenetetrahydrofolate + Ammonia (R04125, EC 2.1.2.10). Catalysed by glycine cleavage system T protein (aminomethyltransferase): gcvT (I634_14380).
3. Dihydrolipoylprotein <=> Lipoylprotein. Dihydrolipoylprotein + NAD+ <=> Lipoylprotein + NADH + H+ (R03815, EC 1.8.1.4). Catalysed by dihydrolipoyl dehydrogenase: I634_14520.
4. From the substrate of step 2: Glycine + Tetrahydrofolate <=> Ammonia + 5,10-Methylenetetrahydrofolate. Glycine + Tetrahydrofolate + NAD+ <=> 5,10-Methylenetetrahydrofolate + Ammonia + CO2 + NADH + H+ (R01221, EC 1.4.1.27). Catalysed by glycine cleavage system P protein (glycine dehydrogenase): I634_14370; dihydrolipoyl dehydrogenase: I634_14520; glycine cleavage system T protein (aminomethyltransferase): gcvT; glycine cleavage system H protein: I634_14375.

[Galactose degradation, Leloir pathway, galactose => alpha-D-glucose-1P (module M00632, complete in this genome)]
1. D-Galactose <=> alpha-D-Galactose (R10619, EC 5.1.3.3). Catalysed by aldose 1-epimerase: I634_01160.
2. alpha-D-Galactose <=> alpha-D-Galactose 1-phosphate. ATP + alpha-D-Galactose <=> ADP + alpha-D-Galactose 1-phosphate (R01092, EC 2.7.1.6). Catalysed by galactokinase: I634_01170.
3. alpha-D-Galactose 1-phosphate + UDP-glucose <=> UDP-alpha-D-galactose + D-Glucose 1-phosphate. UDP-glucose + alpha-D-Galactose 1-phosphate <=> D-Glucose 1-phosphate + UDP-alpha-D-galactose (R00955, EC 2.7.7.12). Catalysed by UDPglucose--hexose-1-phosphate uridylyltransferase: I634_01165.
4. UDP-alpha-D-galactose <=> UDP-glucose. UDP-glucose <=> UDP-alpha-D-galactose (R00291, EC 5.1.3.2). Catalysed by UDP-glucose 4-epimerase: I634_04825.

[Leucine biosynthesis, 2-oxoisovalerate => 2-oxoisocaproate (module M00432, complete in this genome)]
1. 3-Methyl-2-oxobutanoic acid + Acetyl-CoA <=> alpha-Isopropylmalate. alpha-Isopropylmalate + CoA <=> Acetyl-CoA + 3-Methyl-2-oxobutanoic acid + H2O (R01213, EC 2.3.3.13). Catalysed by 2-isopropylmalate synthase: I634_04720.
2. alpha-Isopropylmalate => (2R,3S)-3-Isopropylmalate. alpha-Isopropylmalate <=> 2-Isopropylmaleate + H2O (R03968, EC 4.2.1.33). Catalysed by 3-isopropylmalate/(R)-2-methylmalate dehydratase large subunit: I634_04710; 3-isopropylmalate/(R)-2-methylmalate dehydratase small subunit: leuD (I634_04705). Then: (2R,3S)-3-Isopropylmalate <=> 2-Isopropylmaleate + H2O (R04001, EC 4.2.1.33). Catalysed by 3-isopropylmalate/(R)-2-methylmalate dehydratase large subunit: I634_04710; 3-isopropylmalate/(R)-2-methylmalate dehydratase small subunit: leuD.
3. (2R,3S)-3-Isopropylmalate <=> 4-Methyl-2-oxopentanoate. (2R,3S)-3-Isopropylmalate + NAD+ <=> (2S)-2-Isopropyl-3-oxosuccinate + NADH + H+ (R04426, EC 1.1.1.85). Catalysed by 3-isopropylmalate dehydrogenase: I634_04715. Then: 4-Methyl-2-oxopentanoate + CO2 <=> (2S)-2-Isopropyl-3-oxosuccinate (R01652). Non-enzymatic.

[Fatty acid biosynthesis, initiation (module M00082, complete in this genome)]
1. Acetyl-CoA <=> Malonyl-CoA. ATP + Acetyl-CoA + HCO3- <=> ADP + Orthophosphate + Malonyl-CoA (R00742, EC 6.4.1.2). Catalysed by acetyl-CoA carboxylase, biotin carboxylase subunit: I634_18480; acetyl-CoA carboxylase carboxyl transferase subunit alpha: I634_05055; acetyl-CoA carboxylase carboxyl transferase subunit beta: I634_12145; acetyl-CoA carboxylase biotin carboxyl carrier protein: I634_18475.
2. Malonyl-CoA <=> Malonyl-[acyl-carrier protein]. Malonyl-CoA + Acyl-carrier protein <=> CoA + Malonyl-[acyl-carrier protein] (R01626, EC 2.3.1.39). Catalysed by [acyl-carrier-protein] S-malonyltransferase: I634_08380.
3. From the substrate of step 1: Acetyl-CoA <=> Acetyl-[acyl-carrier protein]. Reaction R01624. No gene is listed for this step.
4. Acetyl-[acyl-carrier protein] + Malonyl-[acyl-carrier protein] <=> Acetoacetyl-[acp]. Reaction R04355 (I634_12200, I634_08395), as in step 1 of module M00083.
  Alternative to steps 3-4: Acetyl-CoA + Malonyl-[acyl-carrier protein] <=> Acetoacetyl-[acp]. Acetyl-CoA + Malonyl-[acyl-carrier protein] <=> Acetoacetyl-[acp] + CoA + CO2 (R10707, EC 2.3.1.180). Catalysed by 3-oxoacyl-[acyl-carrier-protein] synthase III: I634_08375.

[dTDP-L-Rha biosynthesis, Glc-1P => dTDP-L-Rha (module M00793, complete in this genome)]
1. D-Glucose 1-phosphate <=> dTDP-glucose. dTTP + D-Glucose 1-phosphate <=> Diphosphate + dTDP-glucose (R02328, EC 2.7.7.24). Catalysed by glucose-1-phosphate thymidylyltransferase: I634_16925.
2. dTDP-glucose <=> dTDP-4-oxo-6-deoxy-D-glucose. dTDP-glucose <=> dTDP-4-oxo-6-deoxy-D-glucose + H2O (R06513, EC 4.2.1.46). Catalysed by dTDP-glucose 4,6-dehydratase: I634_16910.
3. dTDP-4-oxo-6-deoxy-D-glucose <=> dTDP-4-dehydro-beta-L-rhamnose (R06514, EC 5.1.3.13). Catalysed by dTDP-4-dehydrorhamnose 3,5-epimerase: I634_16920.
4. dTDP-4-dehydro-beta-L-rhamnose <=> dTDP-L-rhamnose. dTDP-L-rhamnose + NADP+ <=> dTDP-4-dehydro-beta-L-rhamnose + NADPH + H+ (R02777, EC 1.1.1.133). Catalysed by dTDP-4-dehydrorhamnose reductase: I634_16915.

[Glycogen biosynthesis, glucose-1P => glycogen/starch (module M00854, complete in this genome)]
1. D-Glucose 1-phosphate <=> UDP-glucose. UTP + D-Glucose 1-phosphate <=> Diphosphate + UDP-glucose (R00289, EC 2.7.7.9). Catalysed by UTP--glucose-1-phosphate uridylyltransferase: I634_04880.
2. UDP-glucose <=> Amylose. Reaction R00292. No gene is listed for this step.
3. From the substrate of step 1: D-Glucose 1-phosphate <=> ADP-glucose. ATP + D-Glucose 1-phosphate <=> Diphosphate + ADP-glucose (R00948, EC 2.7.7.27). Catalysed by glucose-1-phosphate adenylyltransferase: glgC (I634_08075).
4. ADP-glucose <=> Amylose. ADP-glucose + Amylose <=> ADP + Amylose (R02421, EC 2.4.1.21). Catalysed by starch synthase: glgA (I634_01395).
5. Amylose <=> Starch (R02110, EC 2.4.1.18). Catalysed by 1,4-alpha-glucan branching enzyme: I634_11680.

[Lipoic acid biosynthesis, plants and bacteria, octanoyl-ACP => dihydrolipoyl-E2/H (module M00881, complete in this genome)]
1. Octanoyl-[acp] <=> [Lipoyl-carrier protein E2]-N6-octanoyl-L-lysine. Octanoyl-[acp] + Lipoyl-carrier protein E2 <=> [Lipoyl-carrier protein E2]-N6-octanoyl-L-lysine + Acyl-carrier protein (R12427, EC 2.3.1.181). Catalysed by lipoyl(octanoyl) transferase: I634_08985.
2. [Lipoyl-carrier protein E2]-N6-octanoyl-L-lysine <=> Enzyme N6-(dihydrolipoyl)lysine. [Lipoyl-carrier protein E2]-N6-octanoyl-L-lysine + [Fe-S] cluster scaffold protein carrying a [4Fe-4S]2+ cluster + 2 S-Adenosyl-L-methionine + 2 Reduced [2Fe-2S] ferredoxin + 8 H+ <=> Enzyme N6-(dihydrolipoyl)lysine + [Fe-S] cluster scaffold protein + 2 Hydrogen sulfide + 4 Fe2+ + 2 L-Methionine + 2 5'-Deoxyadenosine + 2 Oxidized [2Fe-2S] ferredoxin (R12423, EC 2.8.1.8). Catalysed by lipoyl synthase: I634_08980.
3. From the substrate of step 1: Octanoyl-[acp] <=> [Glycine cleavage system H]-N6-octanoyl-L-lysine. Octanoyl-[acp] + Glycine cleavage system H <=> [Glycine cleavage system H]-N6-octanoyl-L-lysine + Acyl-carrier protein (R12428, EC 2.3.1.181). Catalysed by lipoyl(octanoyl) transferase: I634_08985.
4. [Glycine cleavage system H]-N6-octanoyl-L-lysine <=> Dihydrolipoylprotein. [Glycine cleavage system H]-N6-octanoyl-L-lysine + [Fe-S] cluster scaffold protein carrying a [4Fe-4S]2+ cluster + 2 S-Adenosyl-L-methionine + 2 Reduced [2Fe-2S] ferredoxin + 8 H+ <=> Dihydrolipoylprotein + [Fe-S] cluster scaffold protein + 2 Hydrogen sulfide + 4 Fe2+ + 2 L-Methionine + 2 5'-Deoxyadenosine + 2 Oxidized [2Fe-2S] ferredoxin (R12424, EC 2.8.1.8). Catalysed by lipoyl synthase: I634_08980.

[Guanine ribonucleotide degradation, GMP => Urate (module M00959, complete in this genome)]
1. GMP <=> Guanosine. GMP + H2O <=> Guanosine + Orthophosphate (R01227, EC 3.1.3.-). Catalysed by GMP/IMP 5'-nucleotidase: I634_18705.
2. Guanosine <=> Guanine. Guanosine + Orthophosphate <=> Guanine + alpha-D-Ribose 1-phosphate (R02147, EC 2.4.2.1). Catalysed by purine-nucleoside/S-methyl-5'-thioadenosine phosphorylase / adenosine deaminase: I634_12710; purine/pyrimidine-nucleoside phosphorylase: I634_05525.
3. Guanine <=> Xanthine. Guanine + H2O <=> Xanthine + Ammonia (R01676, EC 3.5.4.3). Catalysed by guanine deaminase: I634_07640.
4. Xanthine <=> Urate. Xanthine + NAD+ + H2O <=> Urate + NADH + H+ (R02103, EC 1.17.1.4). Catalysed by xanthine dehydrogenase YagR molybdenum-binding subunit: I634_13925; xanthine dehydrogenase YagS FAD-binding subunit: I634_13920; xanthine dehydrogenase small subunit: I634_07665; xanthine dehydrogenase large subunit: I634_07660; xanthine dehydrogenase YagT iron-sulfur-binding subunit: I634_13915.

[Serine biosynthesis, glycerate-3P => serine (module M00020, complete in this genome)]
1. 3-Phospho-D-glycerate <=> 3-Phosphonooxypyruvate. 3-Phospho-D-glycerate + NAD+ <=> 3-Phosphonooxypyruvate + NADH + H+ (R01513, EC 1.1.1.95). Catalysed by D-3-phosphoglycerate dehydrogenase / 2-oxoglutarate reductase: I634_14470.
2. 3-Phosphonooxypyruvate <=> O-Phospho-L-serine. O-Phospho-L-serine + 2-Oxoglutarate <=> 3-Phosphonooxypyruvate + L-Glutamate (R04173, EC 2.6.1.52). Catalysed by phosphoserine aminotransferase: I634_10680.
3. O-Phospho-L-serine <=> L-Serine. O-Phospho-L-serine + H2O <=> L-Serine + Orthophosphate (R00582, EC 3.1.3.3). Catalysed by phosphoserine phosphatase: I634_12860.

[Proline biosynthesis, glutamate => proline (module M00015, complete in this genome)]
1. L-Glutamate <=> L-Glutamyl 5-phosphate. ATP + L-Glutamate <=> ADP + L-Glutamyl 5-phosphate (R00239, EC 2.7.2.11). Catalysed by glutamate 5-kinase: I634_09165, I634_19020.
2. L-Glutamyl 5-phosphate <=> L-Glutamate 5-semialdehyde. L-Glutamate 5-semialdehyde + Orthophosphate + NADP+ <=> L-Glutamyl 5-phosphate + NADPH + H+ (R03313, EC 1.2.1.41). Catalysed by glutamate-5-semialdehyde dehydrogenase: I634_09170.
3. L-Glutamate 5-semialdehyde <=> (S)-1-Pyrroline-5-carboxylate. L-Glutamate 5-semialdehyde <=> (S)-1-Pyrroline-5-carboxylate + H2O (R03314). Non-enzymatic.
4. (S)-1-Pyrroline-5-carboxylate <=> L-Proline. L-Proline + NADP+ <=> (S)-1-Pyrroline-5-carboxylate + NADPH + H+ (R01251, EC 1.5.1.2). Catalysed by pyrroline-5-carboxylate reductase: I634_14840.

[Betaine biosynthesis, choline => betaine (module M00555, complete in this genome)]
1. Choline <=> Betaine aldehyde. Choline + Acceptor <=> Betaine aldehyde + Reduced acceptor (R01025, EC 1.1.99.1). Catalysed by choline dehydrogenase: I634_13790.
2. Betaine aldehyde <=> Betaine. Betaine aldehyde + NAD+ + H2O <=> Betaine + NADH + 2 H+ (R02565, EC 1.2.1.8). Catalysed by betaine-aldehyde dehydrogenase: I634_13785. Alternatively: Betaine aldehyde + NADP+ + H2O <=> Betaine + NADPH + 2 H+ (R02566, EC 1.2.1.8). Catalysed by betaine-aldehyde dehydrogenase: I634_13785.

[Phosphatidylethanolamine (PE) biosynthesis, PA => PS => PE (module M00093, complete in this genome)]
1. Phosphatidate <=> CDP-diacylglycerol. CTP + Phosphatidate <=> Diphosphate + CDP-diacylglycerol (R01799, EC 2.7.7.41). Catalysed by phosphatidate cytidylyltransferase: I634_05005.
2. CDP-diacylglycerol <=> Phosphatidylserine. CDP-diacylglycerol + L-Serine <=> CMP + Phosphatidylserine (R01800, EC 2.7.8.8). Catalysed by CDP-diacylglycerol---serine O-phosphatidyltransferase: I634_12680.
3. Phosphatidylserine <=> Phosphatidylethanolamine. Phosphatidylserine <=> Phosphatidylethanolamine + CO2 (R02055, EC 4.1.1.65). Catalysed by phosphatidylserine decarboxylase: psd (I634_02710).

[Arginine biosynthesis, ornithine => arginine (module M00844, complete in this genome)]
1. Carbamoyl phosphate + L-Ornithine <=> L-Citrulline. Carbamoyl phosphate + L-Ornithine <=> Orthophosphate + L-Citrulline (R01398, EC 2.1.3.3). Catalysed by ornithine carbamoyltransferase: I634_02615.
2. L-Citrulline + L-Aspartate <=> N-(L-Arginino)succinate. ATP + L-Citrulline + L-Aspartate <=> AMP + Diphosphate + N-(L-Arginino)succinate (R01954, EC 6.3.4.5). Catalysed by argininosuccinate synthase: I634_02610.
3. N-(L-Arginino)succinate <=> L-Arginine + Fumarate. N-(L-Arginino)succinate <=> Fumarate + L-Arginine (R01086, EC 4.3.2.1). Catalysed by argininosuccinate lyase: I634_02605.

[GDP-Man biosynthesis, Fru-6P => GDP-Man (module M01000, complete in this genome)]
1. D-Fructose 6-phosphate <=> D-Mannose 6-phosphate. D-Mannose 6-phosphate <=> D-Fructose 6-phosphate (R00772, EC 5.3.1.8). Catalysed by mannose-1-phosphate guanylyltransferase / mannose-6-phosphate isomerase: I634_16895.
2. D-Mannose 6-phosphate <=> D-Mannose 1-phosphate (R01818, EC 5.4.2.8). Catalysed by phosphomannomutase: I634_09550.
3. D-Mannose 1-phosphate <=> GDP-mannose. GTP + D-Mannose 1-phosphate <=> Diphosphate + GDP-mannose (R00885, EC 2.7.7.13). Catalysed by mannose-1-phosphate guanylyltransferase: I634_14350; mannose-1-phosphate guanylyltransferase / mannose-6-phosphate isomerase: I634_16895.

[Cysteine biosynthesis, serine => cysteine (module M00021, complete in this genome)]
1. L-Serine <=> O-Acetyl-L-serine. L-Serine + Acetyl-CoA <=> O-Acetyl-L-serine + CoA (R00586, EC 2.3.1.30). Catalysed by serine O-acetyltransferase: I634_01020, I634_13300.
2. O-Acetyl-L-serine + Hydrogen sulfide <=> L-Cysteine. O-Acetyl-L-serine + Hydrogen sulfide <=> L-Cysteine + Acetate (R00897, EC 2.5.1.47). Catalysed by cysteine synthase: I634_05890, I634_10890.

[Glutathione biosynthesis, glutamate => glutathione (module M00118, complete in this genome)]
1. L-Glutamate <=> gamma-L-Glutamyl-L-cysteine. ATP + L-Glutamate + L-Cysteine <=> ADP + Orthophosphate + gamma-L-Glutamyl-L-cysteine (R00894, EC 6.3.2.2). Catalysed by glutamate---cysteine ligase: I634_05965.
2. gamma-L-Glutamyl-L-cysteine <=> Glutathione. ATP + gamma-L-Glutamyl-L-cysteine + Glycine <=> ADP + Orthophosphate + Glutathione (R00497, EC 6.3.2.3). Catalysed by glutathione synthase: I634_14805.

[Phosphate acetyltransferase-acetate kinase pathway, acetyl-CoA => acetate (module M00579, complete in this genome)]
1. Acetyl-CoA <=> Acetyl phosphate. Acetyl-CoA + Orthophosphate <=> CoA + Acetyl phosphate (R00230, EC 2.3.1.8). Catalysed by phosphate acetyltransferase: I634_07205.
2. Acetyl phosphate <=> Acetate. ATP + Acetate <=> ADP + Acetyl phosphate (R00315, EC 2.7.2.1). Catalysed by acetate kinase: I634_07200.

[Glycogen degradation, glycogen => glucose-6P (module M00855, complete in this genome)]
1. Starch <=> D-Glucose 1-phosphate. Starch + Orthophosphate <=> Amylose + D-Glucose 1-phosphate (R02111, EC 2.4.1.1). Catalysed by glycogen phosphorylase: I634_07465; 4-alpha-glucanotransferase: malQ (I634_11685); pullulanase: I634_09625.
2. D-Glucose 1-phosphate <=> D-Glucose 6-phosphate (R08639, EC 5.4.2.2). Catalysed by phosphoglucomutase: I634_07460.

[Proline degradation, proline => glutamate (module M00970, complete in this genome)]
1. L-Proline <=> (S)-1-Pyrroline-5-carboxylate. L-Proline + Quinone <=> (S)-1-Pyrroline-5-carboxylate + Hydroquinone (R01253, EC 1.5.5.2). Catalysed by RHH-type transcriptional regulator, proline utilization regulon repressor / proline dehydrogenase / delta 1-pyrroline-5-carboxylate dehydrogenase: I634_03240.
2. (S)-1-Pyrroline-5-carboxylate <=> L-Glutamate 5-semialdehyde. L-Glutamate 5-semialdehyde <=> (S)-1-Pyrroline-5-carboxylate + H2O (R03314). Non-enzymatic.
3. L-Glutamate 5-semialdehyde <=> L-Glutamate. L-Glutamate 5-semialdehyde + NADP+ + H2O <=> L-Glutamate + NADPH + H+ (R13148, EC 1.2.1.88). Catalysed by RHH-type transcriptional regulator, proline utilization regulon repressor / proline dehydrogenase / delta 1-pyrroline-5-carboxylate dehydrogenase: I634_03240.

[UDP-GlcA/GalA biosynthesis, UDP-Glc => UDP-GlcA => UDP-GalA (module M00999, complete in this genome)]
1. UDP-glucose <=> UDP-glucuronate. UDP-glucose + H2O + 2 NAD+ <=> UDP-glucuronate + 2 NADH + 2 H+ (R00286, EC 1.1.1.22). Catalysed by UDPglucose 6-dehydrogenase: I634_16900.
2. UDP-glucuronate <=> UDP-D-galacturonate (R01385, EC 5.1.3.6). Catalysed by UDP-glucuronate 4-epimerase: I634_13450.

[Reductive pentose phosphate cycle (Calvin cycle) (module M00165, partly present)]
1. CO2 + D-Ribulose 1,5-bisphosphate <=> 3-Phospho-D-glycerate. Reaction R00024. No gene is listed for this step.
2. 3-Phospho-D-glycerate <=> 3-Phospho-D-glyceroyl phosphate. Reaction R01512 (pgk), as in step 7 of module M00001.
3. 3-Phospho-D-glyceroyl phosphate <=> D-Glyceraldehyde 3-phosphate. Reaction R01061 (I634_11655, I634_11690), as in step 6 of module M00001.
4. D-Glyceraldehyde 3-phosphate <=> Glycerone phosphate. Reaction R01015 (I634_09100), as in step 5 of module M00001.
5. D-Glyceraldehyde 3-phosphate + Glycerone phosphate <=> D-Fructose 1,6-bisphosphate. Reaction R01068 (I634_04340), as in step 4 of module M00001.
6. D-Fructose 1,6-bisphosphate <=> D-Fructose 6-phosphate. Reaction R00762 (I634_01085), as in step 8 of module M00003.
7. D-Fructose 6-phosphate + D-Glyceraldehyde 3-phosphate <=> D-Erythrose 4-phosphate + D-Xylulose 5-phosphate. Reaction R01067 (I634_04325), as in step 8 of module M00004.
8. D-Erythrose 4-phosphate + Glycerone phosphate <=> Sedoheptulose 1,7-bisphosphate. Sedoheptulose 1,7-bisphosphate <=> Glycerone phosphate + D-Erythrose 4-phosphate (R01829, EC 4.1.2.13). Catalysed by fructose-bisphosphate aldolase, class I: I634_04340.
9. From the product of step 7: D-Erythrose 4-phosphate + D-Fructose 6-phosphate <=> Sedoheptulose 7-phosphate + D-Glyceraldehyde 3-phosphate. Reaction R08575 (I634_14930), as in step 7 of module M00004.
10. From the product of step 8: Sedoheptulose 1,7-bisphosphate <=> Sedoheptulose 7-phosphate. Reaction R01845. No gene is listed for this step.
11. Sedoheptulose 7-phosphate + D-Glyceraldehyde 3-phosphate <=> D-Ribose 5-phosphate + D-Xylulose 5-phosphate. Reaction R01641 (I634_04325), as in step 6 of module M00004.
12. D-Ribose 5-phosphate <=> D-Ribulose 5-phosphate. Reaction R01056 (I634_14465), as in step 5 of module M00004.
13. From the product of step 11: D-Xylulose 5-phosphate <=> D-Ribulose 5-phosphate. Reaction R01529 (I634_02485), as in step 4 of module M00004.
14. D-Ribulose 5-phosphate <=> D-Ribulose 1,5-bisphosphate. ATP + D-Ribulose 5-phosphate <=> ADP + D-Ribulose 1,5-bisphosphate (R01523, EC 2.7.1.19). Catalysed by phosphoribulokinase: I634_18580.

[KDO2-lipid A biosynthesis, Raetz pathway, LpxL-LpxM type (module M00060, partly present)]
1. UDP-N-acetyl-alpha-D-glucosamine <=> UDP-3-O-(3-hydroxytetradecanoyl)-N-acetylglucosamine. (3R)-3-Hydroxytetradecanoyl-[acyl-carrier protein] + UDP-N-acetyl-alpha-D-glucosamine <=> Acyl-carrier protein + UDP-3-O-(3-hydroxytetradecanoyl)-N-acetylglucosamine (R04567, EC 2.3.1.129). Catalysed by UDP-N-acetylglucosamine acyltransferase: I634_05035.
2. UDP-3-O-(3-hydroxytetradecanoyl)-N-acetylglucosamine <=> UDP-3-O-(3-hydroxytetradecanoyl)-D-glucosamine. UDP-3-O-(3-hydroxytetradecanoyl)-N-acetylglucosamine + H2O <=> UDP-3-O-(3-hydroxytetradecanoyl)-D-glucosamine + Acetate (R04587, EC 3.5.1.108). Catalysed by UDP-3-O-[3-hydroxymyristoyl] N-acetylglucosamine deacetylase: lpxC (I634_14610).
3. UDP-3-O-(3-hydroxytetradecanoyl)-D-glucosamine <=> UDP-2,3-bis(3-hydroxytetradecanoyl)glucosamine. UDP-3-O-(3-hydroxytetradecanoyl)-D-glucosamine + (3R)-3-Hydroxytetradecanoyl-[acyl-carrier protein] <=> UDP-2,3-bis(3-hydroxytetradecanoyl)glucosamine + Acyl-carrier protein (R04550, EC 2.3.1.191). Catalysed by UDP-3-O-[3-hydroxymyristoyl] glucosamine N-acyltransferase: I634_12835.
4. UDP-2,3-bis(3-hydroxytetradecanoyl)glucosamine <=> Lipid X. UDP-2,3-bis(3-hydroxytetradecanoyl)glucosamine + H2O <=> UMP + Lipid X (R04549, EC 3.6.1.54). Catalysed by UDP-2,3-diacylglucosamine hydrolase: I634_12030.
5. UDP-2,3-bis(3-hydroxytetradecanoyl)glucosamine + Lipid X <=> Lipid A disaccharide. UDP-2,3-bis(3-hydroxytetradecanoyl)glucosamine + Lipid X <=> UDP + Lipid A disaccharide (R04606, EC 2.4.1.182). Catalysed by lipid-A-disaccharide synthase: I634_05040.
6. Lipid A disaccharide <=> 2,3,2'3'-Tetrakis(3-hydroxytetradecanoyl)-D-glucosaminyl-1,6-beta-D-glucosamine 1,4'-bisphosphate. ATP + Lipid A disaccharide <=> ADP + 2,3,2'3'-Tetrakis(3-hydroxytetradecanoyl)-D-glucosaminyl-1,6-beta-D-glucosamine 1,4'-bisphosphate (R04657, EC 2.7.1.130). Catalysed by tetraacyldisaccharide 4'-kinase: I634_09500.
7. 2,3,2'3'-Tetrakis(3-hydroxytetradecanoyl)-D-glucosaminyl-1,6-beta-D-glucosamine 1,4'-bisphosphate <=> 3-Deoxy-D-manno-octulosonyl-lipid IV(A). 2,3,2'3'-Tetrakis(3-hydroxytetradecanoyl)-D-glucosaminyl-1,6-beta-D-glucosamine 1,4'-bisphosphate + CMP-3-deoxy-D-manno-octulosonate <=> 3-Deoxy-D-manno-octulosonyl-lipid IV(A) + CMP (R04658, EC 2.4.99.12). Catalysed by 3-deoxy-D-manno-octulosonic-acid transferase: I634_02285.
8. 3-Deoxy-D-manno-octulosonyl-lipid IV(A) <=> KDO2-lipid IVA. 3-Deoxy-D-manno-octulosonyl-lipid IV(A) + CMP-3-deoxy-D-manno-octulosonate <=> KDO2-lipid IVA + CMP (R05074, EC 2.4.99.13). Catalysed by 3-deoxy-D-manno-octulosonic-acid transferase: I634_02285.
9. KDO2-lipid IVA <=> Lauroyl-KDO2-lipid IV(A). Dodecanoyl-[acyl-carrier protein] + KDO2-lipid IVA <=> Lauroyl-KDO2-lipid IV(A) + Acyl-carrier protein (R05146, EC 2.3.1.241). Catalysed by Kdo2-lipid IVA lauroyltransferase/acyltransferase: I634_13670.
10. Lauroyl-KDO2-lipid IV(A) <=> KDO2-lipid A. Reaction R05075. No gene is listed for this step.

[Methionine biosynthesis, aspartate => homoserine => methionine (module M00017, partly present)]
1. L-Aspartate <=> 4-Phospho-L-aspartate. Reaction R00480 (I634_03920, thrA), as in step 1 of module M00016.
2. 4-Phospho-L-aspartate <=> L-Aspartate 4-semialdehyde. Reaction R02291 (I634_06670, I634_12170), as in step 2 of module M00016.
3. L-Aspartate 4-semialdehyde <=> L-Homoserine. Reaction R01773 (thrA), as in step 3 of module M00018. Alternatively: Reaction R01775 (thrA), as in step 3 of module M00018.
4. L-Homoserine <=> O-Succinyl-L-homoserine. Succinyl-CoA + L-Homoserine <=> CoA + O-Succinyl-L-homoserine (R01777, EC 2.3.1.46). Catalysed by homoserine O-acetyltransferase/O-succinyltransferase: I634_07105; homoserine O-succinyltransferase/O-acetyltransferase: I634_05505.
5. O-Succinyl-L-homoserine <=> L-Cystathionine. Reaction R03260. No gene is listed for this step.
6. From the product of step 3: L-Homoserine <=> O-Phospho-L-homoserine. Reaction R01771 (I634_14955), as in step 4 of module M00018.
7. O-Phospho-L-homoserine <=> L-Cystathionine. Reaction R13363. No gene is listed for this step.
8. L-Cystathionine <=> L-Homocysteine. L-Cystathionine + H2O <=> L-Homocysteine + Ammonia + Pyruvate (R01286, EC 4.4.1.13). Catalysed by cysteine-S-conjugate beta-lyase: I634_10515, I634_15420.
9. L-Homocysteine <=> L-Methionine. 5-Methyltetrahydrofolate + L-Homocysteine <=> Tetrahydrofolate + L-Methionine (R00946, EC 2.1.1.13). Catalysed by 5-methyltetrahydrofolate--homocysteine methyltransferase: I634_05515. Alternatively: 5-Methyltetrahydropteroyltri-L-glutamate + L-Homocysteine <=> Tetrahydropteroyltri-L-glutamate + L-Methionine (R04405, EC 2.1.1.14). Catalysed by 5-methyltetrahydropteroyltriglutamate--homocysteine methyltransferase: I634_11440.

[Reductive citrate cycle (Arnon-Buchanan cycle) (module M00173, partly present)]
1. Acetyl-CoA <=> Pyruvate. Reaction R01196 or R10866. No gene is listed for this step.
2. Pyruvate <=> Phosphoenolpyruvate. ATP + Pyruvate + H2O <=> AMP + Phosphoenolpyruvate + Orthophosphate (R00199, EC 2.7.9.2). Catalysed by pyruvate, water dikinase: I634_08830.
3. Phosphoenolpyruvate <=> Oxaloacetate. Orthophosphate + Oxaloacetate <=> H2O + Phosphoenolpyruvate + CO2 (R00345, EC 4.1.1.31). Catalysed by phosphoenolpyruvate carboxylase: I634_16680.
4. Oxaloacetate <=> (S)-Malate. Reaction R00342 (I634_16695), as in step 10 of module M00009.
5. (S)-Malate <=> Fumarate. Reaction R01082 (I634_10020, I634_15380), as in step 9 of module M00009.
6. Fumarate <=> Succinate. Reaction R02164 (sdhA, I634_09580, I634_09565, I634_09570), as in step 8 of module M00009.
7. Succinate <=> Succinyl-CoA. Reaction R00405 (I634_09600, I634_09595), as in step 7 of module M00009.
8. Succinyl-CoA <=> 2-Oxoglutarate. Reaction R01197. No gene is listed for this step.
9. 2-Oxoglutarate <=> Isocitrate. Reaction R00267 (I634_08900), as in step 3 of module M00009.
10. Isocitrate <=> cis-Aconitate. Reaction R01900 (I634_02205, I634_03910), as in step 2 of module M00009.
11. cis-Aconitate <=> Citrate. Reaction R01325 (I634_02205, I634_03910), as in step 2 of module M00009.
